beta-Alanine metabolism in an organism or community that the file does not name
Subsystem of GFM_MEintmetabat6647_SEED_model (celawson87/reverseEcology), a genome-scale metabolic model of an organism or community that the file does not name. It holds 3 reactions and 3 genes.
The model file names no subsystems; reactions are grouped by the subsystem or pathway that their identifiers have in BiGG, VMH, KEGG or MetaCyc, so a group may be only a fragment of its pathway.

reaction | equation | compartment | EC | gene rule | PMID
rxn00656_c0: L-Alanine:3-oxopropanoate aminotransferase | 3-Oxopropanoate + L-Alanine <-> beta-Alanine + Pyruvate | cytosol_0 | 2.6.1.18 | kb|g.236123.CDS.312 | -
rxn01791_c0: (R)-Pantoate:beta-alanine ligase (AMP-forming) | beta-Alanine + ATP + Pantoate -> AMP + PAN + PPi | cytosol_0 | 6.3.2.1 | kb|g.236123.CDS.899 | -
rxn00501_c0: 3-Oxopropanoate:NAD+ oxidoreductase (decarboxylating, | NAD + CoA + 3-Oxopropanoate <-> CO2 + NADH + Acetyl-CoA | cytosol_0 | 1.2.1.18 | kb|g.236123.CDS.131 | -

Genes: kb|g.236123.CDS.312, kb|g.236123.CDS.899, kb|g.236123.CDS.131